Selenoamino acid metabolism in Lactobacillus rhamnosus Lc 705
Subsystem of AGORA2 Lactobacillus rhamnosus Lc 705, a genome-scale metabolic model of Lactobacillus rhamnosus Lc 705, version 2.01. It holds 4 reactions and 5 genes.
Reactions are grouped by the subsystem they have in other AGORA2 strains.

1. Cystathionine Gamma-Lyase, EC 4.4.1.1
   H2O + selenomethionine <-> 2-Oxobutanoate + Methaneselenol + Ammonium  (cytoplasm)
   Genes: 568704.3.2738.peg or 568704.3.517.peg

2. Se-Adenosylselenohomocysteine Hydrolase, EC 3.3.1.1
   H2O + Se-Adenosylselenohomocysteine -> Adenosine + Selenohomocysteine  (cytoplasm)
   Genes: EL173_RS14180

3. Selanocystathionine Beta-Synthase, EC 4.2.1.22
   Selenohomocysteine + L-serine -> H2O + Selenocystathionine  (cytoplasm)
   Genes: LC705_RS14000

4. selenocysteine synthase, EC 2.9.1.1
   Selenophosphate + L-Seryl-tRNA(Sec) -> H+ + phosphate + L-Selenocysteinyl-tRNA(Sec)  (cytoplasm)
   Genes: LC705_RS08260